MAGs_co_1157 (ParkinsonLab/ChickenGIT_modeling): pyruvate fermentation to isobutanol (engineered)
Organism: an organism or community that the file does not name
19 reactions and 5 genes.

1. Glycerol:NAD+ oxidoreductase, EC 1.1.1.21, 1.1.1.139
   NAD + Glycerol ⇌ H+ + NADH + D-Glyceraldehyde  (cytosol)
   Genes: MAGs_co_1157_fna35_1146_355

2. (R)-2,3-Dihydroxy-3-methylbutanoate:NADP+ oxidoreductase (isomerizing), EC 1.1.1.86, 1.1.1.89
   NADP + (2R)-2,3-dihydroxy-3-methylbutanoate ⇌ H+ + NADPH + (2S)-2-hydroxy-2-methyl-3-oxobutanoate  (cytosol)
   Genes: MAGs_co_1157_fna24_9734_10726 or MAGs_co_1157_fna5_70329_71300

3. (S)-2-Acetolactate pyruvate-lyase (carboxylating), EC 2.2.1.6, 4.1.3.18
   TPP + (2S)-2-hydroxy-2-methyl-3-oxobutanoate ⇌ Pyruvate + 2-Hydroxyethyl-ThPP  (cytosol)
   Genes: MAGs_co_1157_fna24_7573_9219

4. pyruvate:pyruvate acetaldehydetransferase (decarboxylating), EC 2.2.1.6, 4.1.3.18
   H+ + 2 Pyruvate → CO2 + ALCTT  (cytosol)
   Genes: MAGs_co_1157_fna24_7573_9219

5. 2-Acetolactate pyruvate-lyase (carboxylating), EC 2.2.1.6, 4.1.3.18
   ALCTT + TPP ⇌ Pyruvate + 2-Hydroxyethyl-ThPP  (cytosol)
   Genes: MAGs_co_1157_fna24_7573_9219

6. pyruvate:thiamin diphosphate acetaldehydetransferase (decarboxylating), EC 2.2.1.6, 4.1.3.18
   H+ + Pyruvate + TPP → CO2 + 2-Hydroxyethyl-ThPP  (cytosol)
   Genes: MAGs_co_1157_fna24_7573_9219

7. (S)-2-Aceto-2-hydroxybutanoate pyruvate-lyase (carboxylating), EC 2.2.1.6, 4.1.3.18
   2-Hydroxyethyl-ThPP + 2-Oxobutyrate ⇌ TPP + 2-Aceto-2-hydroxybutanoate  (cytosol)
   Genes: MAGs_co_1157_fna24_7573_9219

8. (S)-2-Aceto-2-hydroxybutanoate:NADP+ oxidoreductase (isomerizing), EC 1.1.1.86, 1.1.1.89
   2-Aceto-2-hydroxybutanoate ⇌ (R)-3-Hydroxy-3-methyl-2-oxopentanoate  (cytosol)
   Genes: MAGs_co_1157_fna24_9734_10726 or MAGs_co_1157_fna5_70329_71300

9. (R)-2,3-Dihydroxy-3-methylpentanoate:NADP+ oxidoreductase (isomerizing), EC 1.1.1.86, 1.1.1.89
   NADP + 2,3-Dihydroxy-3-methylvalerate ⇌ H+ + NADPH + (R)-3-Hydroxy-3-methyl-2-oxopentanoate  (cytosol)
   Genes: MAGs_co_1157_fna24_9734_10726 or MAGs_co_1157_fna5_70329_71300

10. ketol-acid reductoisomerase (2-Acetolactate), EC 1.1.1.86, 1.1.1.89
   H+ + NADPH + 2-Aceto-2-hydroxybutanoate ⇌ NADP + 2,3-Dihydroxy-3-methylvalerate  (cytosol)
   Genes: MAGs_co_1157_fna24_9734_10726 or MAGs_co_1157_fna5_70329_71300

11. (R)-2,3-Dihydroxy-3-methylpentanoate hydro-lyase, EC 4.2.1.9
   2,3-Dihydroxy-3-methylvalerate → H2O + 3MOP  (cytosol)
   Genes: MAGs_co_1157_fna24_10743_12410

12. dihydroxy-acid dehydratase (2,3-dihydroxy-3-methylpentanoate), EC 4.2.1.9
   2,3-Dihydroxy-3-methylvalerate → H2O + (R)-2-Oxo-3-methylpentanoate  (cytosol)
   Genes: MAGs_co_1157_fna24_10743_12410

13. pyruvate:2-oxobutanoate acetaldehydetransferase (decarboxylating), EC 2.2.1.6, 4.1.3.18
   H+ + Pyruvate + 2-Oxobutyrate → CO2 + 2-Aceto-2-hydroxybutanoate  (cytosol)
   Genes: MAGs_co_1157_fna24_7573_9219

14. pyruvate:pyruvate acetaldehydetransferase (decarboxylating), EC 2.2.1.6, 4.1.3.18
   H+ + 2 Pyruvate → CO2 + (2S)-2-hydroxy-2-methyl-3-oxobutanoate  (cytosol)
   Genes: MAGs_co_1157_fna24_7573_9219

15. (S)-2-Acetolactate methylmutase, EC 1.1.1.86, 1.1.1.89
   (2S)-2-hydroxy-2-methyl-3-oxobutanoate ⇌ 2-Oxo-3-hydroxyisovalerate  (cytosol)
   Genes: MAGs_co_1157_fna24_9734_10726 or MAGs_co_1157_fna5_70329_71300

16. (R)-2,3-Dihydroxy-3-methylbutanoate:NADP+ oxidoreductase (isomerizing), EC 1.1.1.86, 1.1.1.89
   NADP + 2,3-Dihydroxy-isovalerate ⇌ H+ + NADPH + 2-Oxo-3-hydroxyisovalerate  (cytosol)
   Genes: MAGs_co_1157_fna24_9734_10726 or MAGs_co_1157_fna5_70329_71300

17. 2,3-Dihydroxy-3-methylbutanoate:NADP+ oxidoreductase (isomerizing), EC 1.1.1.86, 1.1.1.89
   H+ + ALCTT + NADPH → NADP + 2,3-Dihydroxy-isovalerate  (cytosol)
   Genes: MAGs_co_1157_fna24_9734_10726 or MAGs_co_1157_fna5_70329_71300

18. 2,3-Dihydroxy-3-methylbutanoate hydro-lyase, EC 4.2.1.9
   2,3-Dihydroxy-isovalerate → H2O + 3-Methyl-2-oxobutanoate  (cytosol)
   Genes: MAGs_co_1157_fna24_10743_12410

19. (R)-2,3-Dihydroxy-3-methylbutanoate hydro-lyase, EC 4.2.1.9
   (2R)-2,3-dihydroxy-3-methylbutanoate → H2O + 3-Methyl-2-oxobutanoate  (cytosol)
   Genes: MAGs_co_1157_fna24_10743_12410